bin14.mdl (vicru93/Community-scale-metabolic-modelling-in-AD): Pentose and glucuronate interconversions
Organism: an organism or community that the file does not name
5 reactions and 9 genes.
The model file names no subsystems; reactions are grouped by the subsystem or pathway that their identifiers have in BiGG, VMH, KEGG or MetaCyc, so a group may be only a fragment of its pathway.

reaction | equation | compartment | EC | gene rule | PMID
rxn01199_c0: ATP:D-xylulose 5-phosphotransferase | ATP + D-Lyxulose → ADP + H+ + D-Xylulose5-phosphate | cytosol | 2.7.1.17 | Caproiciproducens_faecalis.CDS.299_mRNA and Caproiciproducens_faecalis.CDS.299 and Caproiciproducens_faecalis.CDS.1244_mRNA and Caproiciproducens_faecalis.CDS.1244 | -
rxn01114_c0: ATP:D-ribulose 5-phosphotransferase | ATP + D-Ribulose → ADP + H+ + D-Ribulose5-phosphate | cytosol | 2.7.1.47, 2.7.1.16 | Caproiciproducens_faecalis.CDS.3411 and Caproiciproducens_faecalis.CDS.3411_mRNA | -
rxn00213_c0: UTP:alpha-D-glucose-1-phosphate uridylyltransferase | UTP + Glucose-1-phosphate → PPi + UDP-glucose | cytosol | 2.7.7.9 | Caproiciproducens_faecalis.CDS.1677_mRNA and Caproiciproducens_faecalis.CDS.1677 | -
rxn01124_c0: 2-Dehydro-3-deoxy-D-gluconate:NAD+ 5-oxidoreductase | NAD + 2-keto-3-deoxygluconate ⇌ NADH + H+ + 2,5-Diketo-3-deoxy-D-gluconate | cytosol | 1.1.1.127, 1.1.1.125 | Caproiciproducens_faecalis.CDS.2456 | -
rxn01763_c0: ATP:L-ribulose 5-phosphotransferase | ATP + L-Ribulose → ADP + H+ + L-ribulose-5-phosphate | cytosol | 2.7.1.16 | Caproiciproducens_faecalis.CDS.3411 and Caproiciproducens_faecalis.CDS.3411_mRNA | -

Genes: Caproiciproducens_faecalis.CDS.299_mRNA, Caproiciproducens_faecalis.CDS.299, Caproiciproducens_faecalis.CDS.1244_mRNA, Caproiciproducens_faecalis.CDS.1244, Caproiciproducens_faecalis.CDS.3411, Caproiciproducens_faecalis.CDS.3411_mRNA, Caproiciproducens_faecalis.CDS.1677_mRNA, Caproiciproducens_faecalis.CDS.1677, Caproiciproducens_faecalis.CDS.2456